Folate biosynthesis in Brachyspira pilosicoli P43/6/78
Subsystem of Path2Models BMID000000142618, a genome-scale metabolic model of Brachyspira pilosicoli P43/6/78. It holds 11 reactions and 5 genes.
The model assigns no subsystems; reactions are grouped by the KEGG pathway of their KEGG reaction, so a group may be only a fragment of its pathway. Arrows are two-way because the pipeline did not curate directions.

reaction | equation | compartment | EC | gene rule | PMID
MNXR14999_i: dihydrofolate:NAD+ oxidoreductase | H(+) + NADH(2-) + folate <=> dihydrofolate(2-) + NAD(+) | intracellular | 1.5.1.3 | BPP43_04070 | -
MNXR14705_i: 5,6,7,8-tetrahydrofolate:NAD+ oxidoreductase | H(+) + NADH(2-) + dihydrofolate(2-) <=> (6S)-5,6,7,8-tetrahydrofolate + NAD(+) | intracellular | 1.5.1.3 | BPP43_04070 | -
MNXR14706_i: 5,6,7,8-tetrahydrofolate:NAD+ oxidoreductase | 2 H(+) + 2 NADH(2-) + folate <=> (6S)-5,6,7,8-tetrahydrofolate + 2 NAD(+) | intracellular | 1.5.1.3 | BPP43_04070 | -
MNXR1561_i: 5,6,7,8-tetrahydrofolate:NADP+ oxidoreductase | H(+) + dihydrofolate(2-) + NADPH <=> NADP(+) + (6S)-5,6,7,8-tetrahydrofolate | intracellular | 1.5.1.3 | BPP43_04070 | -
MNXR2269_i: dihydrofolate:NADP+ oxidoreductase | H(+) + NADPH + folate <=> dihydrofolate(2-) + NADP(+) | intracellular | 1.5.1.3 | BPP43_04070 | -
MNXR32670_i: 7,8-dihydropteroate:L-glutamate ligase (ADP-forming) | H(+) + dihydrofolate(2-) + ADP + phosphate <=> ATP + L-glutamate + 7,8-dihydropteroate | intracellular | 6.3.2.12, 6.3.2.17 | BPP43_12050 | -
MNXR36005_i: Tetrahydrofolyl-[Glu](n):L-glutamate gamma-ligase (ADP-forming) | Tetrahydrofolyl-[Glu](n) + ATP + L-glutamate <=> Tetrahydrofolyl-[Glu](n) + ADP + phosphate | intracellular | 6.3.2.17 | BPP43_12050 | -
MNXR55940_i: Tetrahydrofolate:L-glutamate gamma-ligase (ADP-forming) | ATP + (6S)-5,6,7,8-tetrahydrofolate + L-glutamate <=> a tetrahydrofolate-glutamate + ADP + phosphate | intracellular | 6.3.2.17 | BPP43_12050 | -
MNXR14707_i: 5,6,7,8-tetrahydrofolate:NADP+ oxidoreductase | 2 H(+) + 2 NADPH + folate <=> 2 NADP(+) + (6S)-5,6,7,8-tetrahydrofolate | intracellular | 1.5.1.3 | BPP43_04070 | -
MNXR603_i: 2-Amino-4-hydroxy-6-(erythro-1,2,3-trihydroxypropyl) dihydropteridine triphosphate phosphohydrolase (alkaline optimum) | 3 H2O + 7,8-dihydroneopterin 3'-triphosphate(4-) <=> 2 H(+) + 3 phosphate + 7,8-dihydroneopterin | intracellular | 3.1.3.1 | BPP43_11705 | -
MNXR61132_i: GTP 8,9-lyase (cyclic pyranopterin monophosphate-forming) | H2O + GTP <=> diphosphate(3-) + cyclic pyranopterin monophosphate hydrate | intracellular | 4.1.99.18 | BPP43_02305 or BPP43_02310 | -